HOT1A3_DRAM_genome_annotated_KO_2023_05_03_10_00_30_nogap_model_SEED_model (wosnat/HOT1A3-model): Pyrimidine metabolism
Organism: an organism or community that the file does not name
64 reactions and 32 genes.
The model file names no subsystems; reactions are grouped by the subsystem or pathway that their identifiers have in BiGG, VMH, KEGG or MetaCyc, so a group may be only a fragment of its pathway.

1. ATP:CMP phosphotransferase (rxn00364_c0), EC 2.7.4.14, 2.7.4.25
   ATP + CMP + H+ <-> ADP + CDP  (cytosol_0)
   Genes: ACZ81_RS10675

2. 2'-Deoxycytidine diphosphate:oxidized-thioredoxin 2'-oxidoreductase (rxn06076_c0), EC 1.17.4.1
   CDP + trdrd -> H2O + dCDP + trdox  (cytosol_0)
   Genes: ACZ81_RS10700 or ACZ81_RS10705

3. ATP dCDP phosphotransferase (rxn01673_c0), EC 2.7.4.6
   ATP + dCDP <-> ADP + dCTP  (cytosol_0)
   Genes: ACZ81_RS13495

4. dCTP:cytidine 5'-phosphotransferase (rxn01705_c0), EC 2.7.1.48
   dCTP + Cytidine <-> CMP + H+ + dCDP  (cytosol_0)
   Genes: ACZ81_RS16760

5. ATP dCMP phosphotransferase (rxn01219_c0), EC 2.7.4.14, 2.7.4.25
   ATP + H+ + dCMP <-> ADP + dCDP  (cytosol_0)
   Genes: ACZ81_RS10675

6. dCTP:uridine 5'-phosphotransferase (rxn01674_c0), EC 2.7.1.48
   H+ + UMP + dCDP -> Uridine + dCTP  (cytosol_0)
   Genes: ACZ81_RS16760

7. dATP:uridine 5'-phosphotransferase (rxn01129_c0), EC 2.7.1.48
   dATP + Uridine <-> H+ + UMP + dADP  (cytosol_0)
   Genes: ACZ81_RS16760

8. Uridine 5'-monophosphate phosphohydrolase (rxn00708_c0), EC 3.1.3.5
   H2O + UMP -> Phosphate + Uridine  (cytosol_0)
   Genes: ACZ81_RS19360

9. dTTP:uridine 5'-phosphotransferase (rxn01516_c0), EC 2.7.1.48
   Uridine + TTP -> H+ + UMP + dTDP  (cytosol_0)
   Genes: ACZ81_RS16760

10. dGTP:uridine 5'-phosphotransferase (rxn01370_c0), EC 2.7.1.48
   dGTP + Uridine <-> H+ + UMP + dGDP  (cytosol_0)
   Genes: ACZ81_RS16760

11. ATP UMP phosphotransferase (rxn00119_c0), EC 2.7.4.14, 2.7.4.22, 2.7.4.4
   ATP + H+ + UMP <-> ADP + UDP  (cytosol_0)
   Genes: ACZ81_RS10675 or ACZ81_RS04840

12. dUTP:uridine 5'-phosphotransferase (rxn01679_c0), EC 2.7.1.48
   H+ + UMP + dUDP -> Uridine + dUTP  (cytosol_0)
   Genes: ACZ81_RS16760

13. UTP:uridine 5'-phosphotransferase (rxn00712_c0), EC 2.7.1.48
   UTP + Uridine -> UDP + H+ + UMP  (cytosol_0)
   Genes: ACZ81_RS16760

14. ITP:uridine 5'-phosphotransferase (rxn00715_c0), EC 2.7.1.48
   H+ + IDP + UMP -> ITP + Uridine  (cytosol_0)
   Genes: ACZ81_RS16760

15. ITP:cytidine 5'-phosphotransferase (rxn00707_c0), EC 2.7.1.48
   ITP + Cytidine <-> CMP + H+ + IDP  (cytosol_0)
   Genes: ACZ81_RS16760

16. Uridine phosphate alpha D ribosyltransferase (rxn01366_c0), EC 2.4.2.2, 2.4.2.3
   Phosphate + Uridine <-> Uracil + Ribose 1-phosphate  (cytosol_0)
   Genes: ACZ81_RS05325

17. UMP diphosphate phospho alpha D ribosyltransferase (rxn00711_c0), EC 2.4.2.9
   Uracil + PRPP -> PPi + H+ + UMP  (cytosol_0)
   Genes: ACZ81_RS13980

18. uracil FMNH2 oxygen oxidoreductase uracil hydroxylating ring opening (rxn16776_c0), EC 1.14.99.46
   O2 + Uracil + FMNH2 -> FMN + (2Z)-3-(carbamoylamino)prop-2-eneperoxoic acid  (cytosol_0)
   Genes: ACZ81_RS16585 or ACZ81_RS16610

19. (Z)-3-ureidoacrylate-peracid amidohydrolase (rxn16794_c0), EC 3.5.1.-, 3.5.1.110
   H2O + (2Z)-3-(carbamoylamino)prop-2-eneperoxoic acid <-> H+ + Carbamate + (2Z)-3-aminoprop-2-eneperoxoic acid  (cytosol_0)
   Genes: ACZ81_RS16605

20. Ureidoacrylate amidohydrolase (rxn16826_c0), EC 3.5.1.110
   H2O + (2Z)-3-(carbamoylamino)prop-2-enoate <-> H+ + Carbamate + (2Z)-3-aminoprop-2-enoate  (cytosol_0)
   Genes: ACZ81_RS16605

21. R09982 (rxn16828_c0)
   (2Z)-3-aminoprop-2-enoate -> (2Z)-3-aminoprop-2-eneperoxoic acid  (cytosol_0)
   Genes: ACZ81_RS16600

22. R09983 (rxn16829_c0), EC 3.5.1.-
   H2O + H+ + (2Z)-3-aminoprop-2-enoate -> NH3 + 3-Oxopropanoate  (cytosol_0)
   Genes: ACZ81_RS16595

23. 3 hydroxypropionate NADP plus oxidoreductase (rxn16149_c0), EC 1.1.1.-, 1.1.1.298
   NADP + Hydracrylic acid <-> NADPH + H+ + 3-Oxopropanoate  (cytosol_0)
   Genes: ACZ81_RS16590

24. Cytidine:orthophosphate alpha-D-ribosyltransferase (rxn01648_c0), EC 2.4.2.2
   Phosphate + Cytidine <-> Cytosine + Ribose 1-phosphate  (cytosol_0)
   Genes: ACZ81_RS05325

25. Cytidine 5 monophosphate phosphoribohydrolase (rxn00362_c0), EC 3.2.2.10
   H2O + CMP <-> ribose-5-phosphate + Cytosine  (cytosol_0)
   Genes: ACZ81_RS04755

26. dUTP:cytidine 5'-phosphotransferase (rxn01706_c0), EC 2.7.1.48
   dUTP + Cytidine <-> CMP + H+ + dUDP  (cytosol_0)
   Genes: ACZ81_RS16760

27. ATP dUDP phosphotransferase (rxn01678_c0), EC 2.7.4.6
   ATP + dUDP <-> ADP + dUTP  (cytosol_0)
   Genes: ACZ81_RS13495

28. dUTP nucleotidohydrolase (rxn01519_c0), EC 3.6.1.19, 3.6.1.23
   H2O + dUTP -> PPi + 2 H+ + dUMP  (cytosol_0)
   Genes: ACZ81_RS04510

29. ATP dUMP phosphotransferase (rxn01517_c0), EC 2.7.4.4, 2.7.4.9
   ATP + H+ + dUMP <-> ADP + dUDP  (cytosol_0)
   Genes: ACZ81_RS08590

30. 2 Deoxyuridine 5 monophosphate phosphohydrolase (rxn01521_c0), EC 3.1.3.5
   H2O + dUMP -> Phosphate + Deoxyuridine  (cytosol_0)
   Genes: ACZ81_RS19360 or ACZ81_RS11245

31. ATP:deoxyuridine 5'-phosphotransferase (rxn01518_c0), EC 2.7.1.21
   ATP + Deoxyuridine -> ADP + H+ + dUMP  (cytosol_0)
   Genes: ACZ81_RS13960

32. 5,10-Methylenetetrahydrofolate:dUMP C-methyltransferase (rxn01520_c0), EC 2.1.1.45
   5-10-Methylenetetrahydrofolate + dUMP -> dTMP + Dihydrofolate  (cytosol_0)
   Genes: ACZ81_RS02825

33. Thymidylate 5'-phosphohydrolase (rxn01145_c0), EC 3.1.3.35, 3.1.3.5
   H2O + dTMP -> Phosphate + Thymidine  (cytosol_0)
   Genes: ACZ81_RS19360 or ACZ81_RS11245

34. thymidine phosphate deoxy alpha D ribosyltransferase (rxn01146_c0), EC 2.4.2.2, 2.4.2.4
   Phosphate + Thymidine <-> Thymine + deoxyribose-1-phosphate  (cytosol_0)
   Genes: ACZ81_RS05325

35. ATP:thymidine 5'-phosphotransferase (rxn01143_c0), EC 2.7.1.21
   ATP + Thymidine -> ADP + H+ + dTMP  (cytosol_0)
   Genes: ACZ81_RS13960

36. ATP:dTMP phosphotransferase (rxn01513_c0), EC 2.7.4.12, 2.7.4.13, 2.7.4.9
   ATP + H+ + dTMP <-> ADP + dTDP  (cytosol_0)
   Genes: ACZ81_RS08590

37. dCTP aminohydrolase (rxn01672_c0), EC 3.5.4.13
   H2O + H+ + dCTP -> NH3 + dUTP  (cytosol_0)
   Genes: ACZ81_RS12115

38. NADPH oxidized thioredoxin oxidoreductase (rxn05289_c0), EC 1.6.4.5, 1.8.1.9
   NADPH + H+ + trdox <-> NADP + trdrd  (cytosol_0)
   Genes: ACZ81_RS09235

39. 2 Deoxyuridine 5 diphosphate oxidized thioredoxin 2 oxidoreductase (rxn06075_c0), EC 1.17.4.1
   UDP + trdrd -> H2O + dUDP + trdox  (cytosol_0)
   Genes: ACZ81_RS10700 or ACZ81_RS10705

40. ATP CDP phosphotransferase (rxn00409_c0), EC 2.7.4.6
   ATP + CDP <-> ADP + CTP  (cytosol_0)
   Genes: ACZ81_RS13495

41. CTP aminohydrolase (rxn00407_c0), EC 3.5.4.13
   H2O + CTP + H+ -> NH3 + UTP  (cytosol_0)
   Genes: ACZ81_RS12115

42. Uridine triphosphate pyrophosphohydrolase (rxn00463_c0), EC 3.6.1.19, 3.6.1.8
   H2O + UTP -> PPi + 2 H+ + UMP  (cytosol_0)
   Genes: ACZ81_RS03565

43. UTP L glutamine amido ligase ADP forming (rxn00412_c0), EC 6.3.4.2
   H2O + ATP + L-Glutamine + UTP -> ADP + Phosphate + L-Glutamate + CTP + 2 H+  (cytosol_0)
   Genes: ACZ81_RS04580

44. CTP diphosphohydrolase diphosphate forming (rxn00367_c0), EC 3.6.1.-, 3.6.1.65, 3.6.1.8
   H2O + CTP -> PPi + CMP + 2 H+  (cytosol_0)
   Genes: ACZ81_RS03565

45. UTP:ammonia ligase(ADP-forming) (rxn00410_c0), EC 6.3.4.2
   ATP + NH3 + UTP -> ADP + Phosphate + CTP + 2 H+  (cytosol_0)
   Genes: ACZ81_RS04580

46. UTP:cytidine 5'-phosphotransferase (rxn00368_c0), EC 2.7.1.48
   UTP + Cytidine -> UDP + CMP + H+  (cytosol_0)
   Genes: ACZ81_RS16760

47. ATP UDP phosphotransferase (rxn00117_c0), EC 2.7.4.6
   ADP + UTP -> ATP + UDP  (cytosol_0)
   Genes: ACZ81_RS13495

48. ATP 2 deoxy 5 hydroxymethylcytidine 5 diphosphate phosphotransferase (rxn00107_c0), EC 2.7.4.6
   ATP + 2'-Deoxy-5-hydroxymethylcytidine-5'-diphosphate -> ADP + 2'-Deoxy-5-hydroxymethylcytidine-5'-triphosphate  (cytosol_0)
   Genes: ACZ81_RS13495

49. 2'-Deoxycytidine 5'-monophosphate phosphohydrolase (rxn01218_c0), EC 3.1.3.-, 3.1.3.5
   H2O + dCMP -> Phosphate + Deoxycytidine  (cytosol_0)
   Genes: ACZ81_RS19360 or ACZ81_RS11245

50. Deoxycytidine aminohydrolase (rxn01800_c0), EC 3.5.4.14, 3.5.4.5
   H2O + H+ + Deoxycytidine -> NH3 + Deoxyuridine  (cytosol_0)
   Genes: ACZ81_RS09645

51. UDP glucose glucophosphohydrolase (rxn00212_c0), EC 3.6.1.45, 3.6.1.8, 3.6.1.9
   H2O + UDP-glucose -> 2 H+ + Glucose-1-phosphate + UMP  (cytosol_0)
   Genes: ACZ81_RS03565

52. Cytidine-5'-monophosphate phosphohydrolase (rxn00363_c0), EC 3.1.3.5, 3.1.3.91
   H2O + CMP -> Phosphate + Cytidine  (cytosol_0)
   Genes: ACZ81_RS19360

53. GTP:cytidine 5'-phosphotransferase (rxn00369_c0), EC 2.7.1.-, 2.7.1.48
   GTP + Cytidine -> GDP + CMP + H+  (cytosol_0)
   Genes: ACZ81_RS16760

54. dTTP:cytidine 5'-phosphotransferase (rxn01515_c0), EC 2.7.1.48
   TTP + Cytidine -> CMP + H+ + dTDP  (cytosol_0)
   Genes: ACZ81_RS16760

55. ATP:cytidine 5'-phosphotransferase (rxn00365_c0), EC 2.7.1.-, 2.7.1.213, 2.7.1.48
   ATP + Cytidine -> ADP + CMP + H+  (cytosol_0)
   Genes: ACZ81_RS16760

56. dATP:cytidine 5'-phosphotransferase (rxn01128_c0), EC 2.7.1.48
   dATP + Cytidine -> CMP + H+ + dADP  (cytosol_0)
   Genes: ACZ81_RS16760

57. dGTP:cytidine 5'-phosphotransferase (rxn01510_c0), EC 2.7.1.48
   dGTP + Cytidine -> CMP + H+ + dGDP  (cytosol_0)
   Genes: ACZ81_RS16760

58. Cytidine aminohydrolase (rxn01368_c0), EC 3.5.4.5
   H2O + H+ + Cytidine -> NH3 + Uridine  (cytosol_0)
   Genes: ACZ81_RS09645

59. (S)-dihydroorotate:quinone oxidoreductase (rxn14299_c0), EC 1.3.5.2
   S-Dihydroorotate + Chinone <-> Orotate + Quinol  (cytosol_0)
   Genes: ACZ81_RS10255

60. Orotidine 5 phosphate diphosphate phospho alpha D ribosyl transferase (rxn01362_c0), EC 2.4.2.10
   PRPP + Orotate -> PPi + H+ + Orotidylic acid  (cytosol_0)
   Genes: ACZ81_RS19750

61. orotidine 5 phosphate carboxy lyase UMP forming (rxn00710_c0), EC 4.1.1.23
   H+ + Orotidylic acid -> CO2 + UMP  (cytosol_0)
   Genes: ACZ81_RS10640

62. hydrogen carbonate L glutamine amido ligase ADP forming carbamate phosphorylating (rxn00414_c0), EC 6.3.5.5
   H2O + 2 ATP + L-Glutamine + H2CO3 -> 2 ADP + Phosphate + L-Glutamate + 2 H+ + Carbamoylphosphate  (cytosol_0)
   Genes: ACZ81_RS07085 or ACZ81_RS07090

63. Carbamoyl-phosphate:L-aspartate carbamoyltransferase (rxn01018_c0), EC 2.1.3.2
   L-Aspartate + Carbamoylphosphate -> Phosphate + H+ + N-Carbamoyl-L-aspartate  (cytosol_0)
   Genes: ACZ81_RS01845

64. ATP dTDP phosphotransferase (rxn01512_c0), EC 2.7.4.6
   ADP + TTP -> ATP + dTDP  (cytosol_0)
   Genes: ACZ81_RS13495